Path2Models BMID000000140947: Fatty acid elongation
Organism: Francisella tularensis subsp. mediasiatica (strain FSC147)
19 reactions and 5 genes.
The model assigns no subsystems; reactions are grouped by the KEGG pathway of their KEGG reaction, so a group may be only a fragment of its pathway. Arrows are two-way because the pipeline did not curate directions.

- CoA + 3-oxohexanoyl-CoA <-> acetyl-CoA(4-) + butanoyl-CoA in the intracellular. butanoyl-CoA:acetyl-CoA C-butanoyltransferase (EC 2.3.1.155, 2.3.1.16, 2.3.1.9), encoded by FTM_0367. KEGG R01177.
- CoA + 3-oxooctanoyl-CoA <-> acetyl-CoA(4-) + hexanoyl-CoA in the intracellular. Hexanoyl-CoA:acetyl-CoA C-acyltransferase (EC 2.3.1.155, 2.3.1.16, 2.3.1.9), encoded by FTM_0367. KEGG R04747.
- CoA + 3-oxodecanoyl-CoA <-> acetyl-CoA(4-) + octanoyl-CoA(4-) in the intracellular. Octanoyl-CoA:acetyl-CoA C-acyltransferase (EC 2.3.1.155, 2.3.1.16, 2.3.1.9), encoded by FTM_0367. KEGG R03778.
- CoA + 3-oxolauroyl-CoA <-> acetyl-CoA(4-) + decanoyl-CoA in the intracellular. Decanoyl-CoA:acetyl-CoA C-acyltransferase (EC 2.3.1.155, 2.3.1.16, 2.3.1.9), encoded by FTM_0367. KEGG R04742.
- CoA + 3-oxotetradecanoyl-CoA <-> acetyl-CoA(4-) + lauroyl-CoA(4-) in the intracellular. Lauroyl-CoA:acetyl-CoA C-acyltransferase (EC 2.3.1.155, 2.3.1.16, 2.3.1.9), encoded by FTM_0367. KEGG R03858.
- CoA + 3-oxopalmitoyl-CoA(4-) <-> acetyl-CoA(4-) + myristoyl-CoA(4-) in the intracellular. myristoyl-CoA:acetylCoA C-myristoyltransferase (EC 2.3.1.155, 2.3.1.16, 2.3.1.9), encoded by FTM_0367. KEGG R03991.
- H(+) + NADPH + trans-tetradec-2-enoyl-CoA <-> myristoyl-CoA(4-) + NADP(+) in the intracellular. trans-Tetradec-2-enoyl-CoA reductase (EC 1.3.1.38, 1.3.1.8), encoded by FTM_0369. KEGG R03989.
- H(+) + (E)-hexadec-2-enoyl-CoA + NADPH <-> NADP(+) + palmitoyl-CoA in the intracellular. hexadecanoyl-CoA:NADP+ trans-2-oxidoreductase (EC 1.3.1.38, 1.3.1.8), encoded by FTM_0369. KEGG R01278.
- H(+) + NADPH + trans-dodec-2-enoyl-CoA(4-) <-> lauroyl-CoA(4-) + NADP(+) in the intracellular. trans-Dodec-2-enoyl-CoA reductase (EC 1.3.1.38, 1.3.1.8), encoded by FTM_0369. KEGG R03856.
- H(+) + trans-dec-2-enoyl-CoA + NADPH <-> decanoyl-CoA + NADP(+) in the intracellular. trans-Dec-2-enoyl-CoA reductase (EC 1.3.1.38, 1.3.1.8), encoded by FTM_0369. KEGG R04753.
- H(+) + NADPH + trans-oct-2-enoyl-CoA <-> octanoyl-CoA(4-) + NADP(+) in the intracellular. trans-Oct-2-enoyl-CoA reductase (EC 1.3.1.38, 1.3.1.8), encoded by FTM_0369. KEGG R03776.
- H(+) + NADPH + trans-hex-2-enoyl-CoA <-> NADP(+) + hexanoyl-CoA in the intracellular. trans-Hex-2-enoyl-CoA reductase (EC 1.3.1.38, 1.3.1.8), encoded by FTM_0369. KEGG R06985.
- H2O + palmitoyl-CoA <-> H(+) + palmitate + CoA in the intracellular. Palmitoyl-CoA hydrolase (EC 3.1.2.2, 3.1.2.22), encoded by FTM_0370 or FTM_1112. KEGG R01274.
- H(+) + NADH(2-) + 3-oxohexanoyl-CoA <-> (S)-3-hydroxyhexanoyl-CoA + NAD(+) in the intracellular. (S)-hydroxyhexanoyl-CoA:NAD+ oxidoreductase (EC 1.1.1.211, 1.1.1.35), encoded by FTM_0368. KEGG R04748.
- H(+) + NADH(2-) + 3-oxooctanoyl-CoA <-> (S)-3-hydroxyoctanoyl-CoA + NAD(+) in the intracellular. (S)-hydroxyoctanoyl-CoA:NAD+ oxidoreductase (EC 1.1.1.211, 1.1.1.35), encoded by FTM_0368. KEGG R04745.
- H(+) + NADH(2-) + 3-oxodecanoyl-CoA <-> (S)-3-hydroxydecanoyl-CoA + NAD(+) in the intracellular. (S)-hydroxydecanoyl-CoA:NAD+ oxidoreductase (EC 1.1.1.211, 1.1.1.35), encoded by FTM_0368. KEGG R04743.
- H(+) + NADH(2-) + 3-oxolauroyl-CoA <-> (S)-3-hydroxylauroyl-CoA + NAD(+) in the intracellular. (S)-3-hydroxydodecanoyl-CoA:NAD+ oxidoreductase (EC 1.1.1.211, 1.1.1.35), encoded by FTM_0368. KEGG R04741.
- H(+) + NADH(2-) + 3-oxotetradecanoyl-CoA <-> (S)-3-hydroxytetradecanoyl-CoA + NAD(+) in the intracellular. (S)-3-Hydroxytetradecanoyl-CoA:NAD+ oxidoreductase (EC 1.1.1.211, 1.1.1.35), encoded by FTM_0368. KEGG R04739.
- H(+) + NADH(2-) + 3-oxopalmitoyl-CoA(4-) <-> NAD(+) + (S)-3-hydroxypalmitoyl-CoA in the intracellular. (S)-3-Hydroxyhexadecanoyl-CoA:NAD+ oxidoreductase (EC 1.1.1.211, 1.1.1.35), encoded by FTM_0368. KEGG R04737.